iYS432 (Fxe/biomodels): Transport
Organism: Corynebacterium glutamicum ATCC 13032
37 reactions and 2 genes.
The model file names no subsystems; reactions are grouped by the subsystem or pathway that their identifiers have in BiGG, VMH, KEGG or MetaCyc, so a group may be only a fragment of its pathway.

1. ATP_synthase
   ADP [cytosol] + Pi [cytosol] + 4 H+ [extracellular space] <-> ATP [cytosol] + H+ [cytosol] + H2O [cytosol]

2. R1
   Acetate [extracellular space] <-> ACET [cytosol]

3. R2
   H+ [extracellular space] + NH3 [extracellular space] <-> H+ [cytosol] + AMMONIA [cytosol]

4. R3
   Pi [cytosol] + FRUCTOSE [extracellular space] -> FRUCTOSE-1P [cytosol] + H2O [cytosol]

5. R4
   beta-D-Glucose [extracellular space] -> GLC [cytosol]

6. R5
   PHOSPHO-ENOL-PYRUVATE [cytosol] + beta-D-Glucose [extracellular space] -> PYRUVATE [cytosol] + GLC-6-P [cytosol]
   Genes: CGL_RS06785

7. R6
   OXYGEN-MOLECULE [extracellular space] -> OXYGEN-MOLECULE [cytosol]

8. cytochrome_oxidase_bd
   0.5 OXYGEN-MOLECULE [cytosol] + 2 H+ [cytosol] + REDUCED-MENAQUINONE [cytosol] -> VITAMIN K 2 [cytosol] + 2 H+ [extracellular space] + H2O [cytosol]
   Genes: cydB

9. NADH_dehydrogenase
   3 H+ [cytosol] + VITAMIN K 2 [cytosol] + NADH [cytosol] -> NAD [cytosol] + REDUCED-MENAQUINONE [cytosol] + 2 H+ [extracellular space]

10. R47
   VITAMIN K 2 [cytosol] + 2 H+ [extracellular space] + FADH2_TCA [cytosol] -> 2 H+ [cytosol] + FAD_TCA [cytosol] + REDUCED-MENAQUINONE [cytosol]

11. R7
   H+ [extracellular space] + Phosphate [extracellular space] <-> H+ [cytosol] + Pi [cytosol]

12. R8
   H+ [extracellular space] + L-Arginine [extracellular space] <-> H+ [cytosol] + ARG [cytosol]

13. R9
   Citrate [extracellular space] + H+ [extracellular space] <-> H+ [cytosol] + CIT [cytosol]

14. R10
   L-Isoleucine [extracellular space] + H+ [extracellular space] <-> ILE [cytosol] + H+ [cytosol]

15. R11
   L-Leucine [extracellular space] + H+ [extracellular space] <-> H+ [cytosol] + LEU [cytosol]

16. R12
   L-Methionine [extracellular space] + H+ [extracellular space] <-> MET [cytosol] + H+ [cytosol]

17. R13
   L-Proline [extracellular space] + H+ [extracellular space] <-> H+ [cytosol] + PRO [cytosol]

18. R14
   L-Serine [extracellular space] + H+ [extracellular space] <-> H+ [cytosol] + SER [cytosol]

19. R15
   L-Threonine [extracellular space] + H+ [extracellular space] <-> H+ [cytosol] + THR [cytosol]

20. R16
   L-Tryptophan [extracellular space] + H+ [extracellular space] <-> TRP [cytosol] + H+ [cytosol]

21. R17
   L-Tyrosine [extracellular space] + H+ [extracellular space] <-> H+ [cytosol] + TYR [cytosol]

22. R18
   Sulfite [extracellular space] <-> SO3 [cytosol]

23. R19
   Sucrose [extracellular space] + Pi [cytosol] <-> SUCROSE-6P [cytosol] + H2O [cytosol]

24. R20
   H2O [extracellular space] <-> H2O [cytosol]

25. R33
   Biomass [cytosol] -> Biomass [extracellular space]

26. R35
   CARBON-DIOXIDE [cytosol] -> CARBON-DIOXIDE [extracellular space]

27. R53
   H+ [cytosol] + GLN [cytosol] -> H+ [extracellular space] + L-Glutamine [extracellular space]

28. R54
   GLT [cytosol] -> L-Glutamate [extracellular space]

29. R55
   H+ [cytosol] + GLT [cytosol] -> L-Glutamate [extracellular space] + H+ [extracellular space]

30. R56
   GLYCEROL-3P [cytosol] -> GLYCEROL-3P [extracellular space]

31. R61
   H+ [cytosol] + L-ALPHA-ALANINE [cytosol] -> H+ [extracellular space] + L-ALPHA-ALANINE [extracellular space]

32. R62
   H+ [cytosol] + L-ASPARTATE [cytosol] -> L-ASPARTATE [extracellular space] + H+ [extracellular space]

33. R63
   L-LACTATE [cytosol] -> L-LACTATE [extracellular space]

34. R65
   LYS [cytosol] + H+ [cytosol] -> H+ [extracellular space] + L-Lysine [extracellular space]

35. R77
   RIBOSE [cytosol] <-> (2R,3R,4R)-2,3,4,5-tetrahydroxypentanal [extracellular space]

36. R80
   SUC [cytosol] -> Succinate [extracellular space]

37. R85
   H+ [cytosol] + VAL [cytosol] -> L-Valine [extracellular space] + H+ [extracellular space]

Genes: cydB, CGL_RS06785